One subsystem of Path2Models BMID000000142243, a genome-scale metabolic model of Desulfitobacterium dichloroeliminans (strain LMG P-21439 / DCA1): 10 reactions and 10 genes.
The model assigns no subsystems; reactions are grouped by the KEGG pathway of their KEGG reaction, so a group may be only a fragment of its pathway. Arrows are two-way because the pipeline did not curate directions.

reaction | equation | compartment | EC | gene rule | PMID
1-(5-phospho-D-ribosyl)-ATP:diphosphate phospho-alpha-D-ribosyl-transferase | ATP + 5-phosphoribosyl diphosphate ⇌ diphosphate(3-) + 1-(5-phospho-D-ribosyl)-ATP | intracellular | 2.4.2.17 | Desdi_1233 or Desdi_1234 | -
Phosphoribosyl-ATP pyrophosphohydrolase | H(+) + diphosphate(3-) + 1-(5-phosphoribosyl)-5'-AMP ⇌ 1-(5-phospho-D-ribosyl)-ATP + H2O | intracellular | 3.6.1.31 | Desdi_1241 | -
5-Amino-2-oxopentanoate:2-oxoglutarate aminotransferase | 3-(imidazol-4-yl)-2-oxopropyl phosphate(2-) + L-glutamate ⇌ L-histidinol phosphate(1-) + 2-oxoglutarate | intracellular | 2.6.1.9 | Desdi_1236 | -
L-Histidinol-phosphate phosphohydrolase | L-histidinol(1+) + phosphate ⇌ L-histidinol phosphate(1-) + H2O | intracellular | 3.1.3.15 | Desdi_2826 | -
D-erythro-1-(Imidazol-4-yl)glycerol 3-phosphate hydro-lyase | 3-(imidazol-4-yl)-2-oxopropyl phosphate(2-) + H2O ⇌ D-erythro-1-(imidazol-4-yl)glycerol 3-phosphate(2-) | intracellular | 4.2.1.19 | Desdi_1237 | -
R04558 | H(+) + D-erythro-1-(imidazol-4-yl)glycerol 3-phosphate(2-) + 5-amino-1-(5-phospho-D-ribosyl)imidazole-4-carboxamide(2-) + L-glutamate ⇌ 5-[(5-phospho-1-deoxy-D-ribulos-1-ylimino)methylamino]-1-(5-phospho-D-ribosyl)imidazole-4-carboxamide + L-glutamine zwitterion | intracellular | 2.4.2.-, 4.1.3.- | Desdi_1240 or Desdi_1238 | -
N-(5'-Phospho-D-ribosylformimino)-5-amino-1- (5''-phospho-D-ribosyl)-4-imidazolecarboxamide ketol-isomerase | 1-(5-phospho-D-ribosyl)-5-[(5-phospho-D-ribosylamino)methylideneamino]imidazole-4-carboxamide(4-) ⇌ 5-[(5-phospho-1-deoxy-D-ribulos-1-ylimino)methylamino]-1-(5-phospho-D-ribosyl)imidazole-4-carboxamide | intracellular | 5.3.1.16 | Desdi_1239 | -
1-(5-phospho-D-ribosyl)-AMP 1,6-hydrolase | 1-(5-phospho-D-ribosyl)-5-[(5-phospho-D-ribosylamino)methylideneamino]imidazole-4-carboxamide(4-) ⇌ 1-(5-phosphoribosyl)-5'-AMP + H2O | intracellular | 3.5.4.19 | Desdi_1241 | -
L-histidinal:NAD+ oxidoreductase | H2O + L-histidinal + NAD(+) ⇌ 2 H(+) + NADH(2-) + L-histidine zwitterion | intracellular | 1.1.1.23 | Desdi_1235 | -
L-Histidinol:NAD+ oxidoreductase | H(+) + NADH(2-) + L-histidinal ⇌ L-histidinol(1+) + NAD(+) | intracellular | 1.1.1.23 | Desdi_1235 | -

Subsystem: Histidine metabolism